MAG9 (Sahak212/metabolic_models): guanosine nucleotides degradation I
Organism: an organism or community that the file does not name
17 reactions and 3 genes.

- H2O + AMP => Phosphate + Adenosine in the cytosol. Adenosine 5'-monophosphate phosphohydrolase (EC 3.1.3.5), encoded by contig_201_pilon_pilon_830902_830153. KEGG R00183; MetaNetX MNXR102037.
- H2O + CMP => Phosphate + Cytidine in the cytosol. Cytidine-5'-monophosphate phosphohydrolase (EC 3.1.3.5), encoded by contig_201_pilon_pilon_830902_830153. KEGG R00511; MetaNetX MNXR102034.
- H2O + UMP => Phosphate + Uridine in the cytosol. Uridine 5'-monophosphate phosphohydrolase (EC 3.1.3.5), encoded by contig_201_pilon_pilon_830902_830153. KEGG R00963; MetaNetX MNXR102032.
- H2O + IMP => Phosphate + Inosine in the cytosol. Inosine 5'-monophosphate phosphohydrolase (EC 3.1.3.5), encoded by contig_201_pilon_pilon_830902_830153. KEGG R01126; MetaNetX MNXR102030.
- H2O + GMP => Phosphate + Guanosine in the cytosol. Guanosine 5'-monophosphate phosphohydrolase (EC 3.1.3.5), encoded by contig_201_pilon_pilon_830902_830153. KEGG R01227; MetaNetX MNXR100381.
- H2O + dTMP => Phosphate + Thymidine in the cytosol. Thymidylate 5'-phosphohydrolase (EC 3.1.3.5), encoded by contig_201_pilon_pilon_830902_830153. KEGG R01569; MetaNetX MNXR102035.
- H2O + dCMP => Phosphate + Deoxycytidine in the cytosol. 2'-Deoxycytidine 5'-monophosphate phosphohydrolase (EC 3.1.3.5), encoded by contig_201_pilon_pilon_830902_830153. KEGG R01664; MetaNetX MNXR102033.
- H2O + NAD + HYXN <=> H+ + NADH + XAN in the cytosol. hypoxanthine:NAD+ oxidoreductase (EC 1.17.1.4, 1.1.1.204), encoded by contig_156_pilon_pilon_41701_43884 or contig_201_pilon_pilon_1067177_1064955. KEGG R01768; MetaNetX MNXR100747.
- H2O + NAD + XAN <=> H+ + NADH + Urate in the cytosol. xanthine:NAD+ oxidoreductase (EC 1.17.1.4, 1.1.1.204), encoded by contig_156_pilon_pilon_41701_43884 or contig_201_pilon_pilon_1067177_1064955. KEGG R02103; MetaNetX MNXR105225.
- H2O + dGMP => Phosphate + Deoxyguanosine in the cytosol. 2'-Deoxyguanosine 5'-monophosphate phosphohydrolase (EC 3.1.3.5), encoded by contig_201_pilon_pilon_830902_830153. KEGG R01968; MetaNetX MNXR102038.
- H2O + dAMP => Phosphate + Deoxyadenosine in the cytosol. 2'-Deoxyadenosine 5'-monophosphate phosphohydrolase (EC 3.1.3.5), encoded by contig_201_pilon_pilon_830902_830153. KEGG R02088; MetaNetX MNXR102036.
- H2O + dUMP => Phosphate + Deoxyuridine in the cytosol. 2'-Deoxyuridine 5'-monophosphate phosphohydrolase (EC 3.1.3.5), encoded by contig_201_pilon_pilon_830902_830153. KEGG R02102; MetaNetX MNXR102028.
- H2O + Nicotinamide ribonucleotide => Phosphate + N-Ribosylnicotinamide in the cytosol. Nicotinamide ribonucleotide phosphohydrolase (EC 3.1.3.5), encoded by contig_201_pilon_pilon_830902_830153. KEGG R02323; MetaNetX MNXR101970.
- H2O + XMP => Phosphate + Xanthosine in the cytosol. Xanthosine 5'-phosphate phosphohydrolase (EC 3.1.3.5), encoded by contig_201_pilon_pilon_830902_830153. KEGG R02719; MetaNetX MNXR102029.
- H2O + Nicotinate ribonucleotide => Phosphate + Nicotinate D-ribonucleoside in the cytosol. Nicotinate D-ribonucleotide phosphohydrolase (EC 3.1.3.5), encoded by contig_201_pilon_pilon_830902_830153. KEGG R03346; MetaNetX MNXR102027.
- H2O + 5'-Ribonucleotide => Phosphate + H+ + Ribonucleoside in the cytosol. 5'-ribonucleotide phosphohydrolase (EC 3.1.3.5), encoded by contig_201_pilon_pilon_830902_830153. KEGG R07297; MetaNetX MNXR110972.
- H2O + dIMP => Phosphate + Deoxyinosine in the cytosol. 5'-nucleotidase (dIMP) (EC 3.1.3.5), encoded by contig_201_pilon_pilon_830902_830153.